One subsystem of Fischerella-sp-NIES-3754 (paromita98/RECONSTRUCTION-OF-GENOME-SCALE-METABOLIC-MODEL), a genome-scale metabolic model of an organism or community that the file does not name: 16 reactions and 2 genes.

- ATP + CoA + Propionate → PPi + H+ + AMP + Propionyl-CoA in the cytosol. Propanoate:CoA ligase (AMP-forming) (EC 6.2.1.17), encoded by NZ_AP017305_1_3701636_3703501.
- Crotonyl-CoA + FADH2 → H+ + FAD + Butyryl-CoA in the cytosol. Butanoyl-CoA:oxygen 2-oxidoreductase (EC 1.3.8.1), no gene assigned.
- ATP + Propionate → PPi + Propionyladenylate in the cytosol. ATP:propanoate adenylyltransferase (EC 6.2.1.17), encoded by NZ_AP017305_1_3701636_3703501.
- CoA + Propionyladenylate → H+ + AMP + Propionyl-CoA in the cytosol. Propionyladenylate:CoA propionyltransferase (EC 6.2.1.17), encoded by NZ_AP017305_1_3701636_3703501.
- O2 + 2 Isobutyryl-CoA → 2 H2O + 2 Methacrylyl-CoA in the cytosol. 2-Methylpropanoyl-CoA:oxygen 2,3-oxidoreductase (EC 1.3.8.1), no gene assigned.
- 3-Hydroxypropanoyl-CoA ⇌ H2O + Acrylyl-CoA in the cytosol. 3-Hydroxypropionyl-CoA hydro-lyase (EC 4.2.1.116), no gene assigned.
- H2O + 3-Hydroxypropanoyl-CoA → 2 H+ + CoA + Hydracrylic acid in the cytosol. rxn02260 (EC 3.1.2.4), no gene assigned.
- NAD + Hydracrylic acid ⇌ H+ + NADH + 3-Oxopropanoate in the cytosol. 3-hydroxypropanoate:NAD+ oxidoreductase (EC 1.1.1.59), no gene assigned.
- L-Alanine + 3-Oxopropanoate ⇌ Pyruvate + beta-Alanine in the cytosol. L-Alanine:3-oxopropanoate aminotransferase (EC 2.6.1.18), no gene assigned.
- L-Alanine + 3-Oxo-2-methylpropanoate ⇌ Pyruvate + L-3-Amino-isobutyrate in the cytosol. L-Alanine:3-oxopropanoate aminotransferase (EC 2.6.1.18), no gene assigned.
- H2O + 3-Hydroxypropanoyl-CoA → 2 H+ + CoA + Hydracrylic acid in the cytosol. rxn02261 (EC 3.1.2.4), no gene assigned.
- O2 + 2 2-Methylbutyryl-CoA → 2 H2O + 2 Tiglyl-CoA in the cytosol. (S)-2-methylbutanoyl-CoA:oxygen 2,3-oxidoreductase (EC 1.3.8.1), no gene assigned.
- H2O + 3-Hydroxyisobutyryl-CoA → 2 H+ + CoA + 3-Hydroxyisobutyrate in the cytosol. 3-Hydroxy-2-methylpropanoyl-CoA hydrolase (EC 3.1.2.4), no gene assigned.
- H+ + FAD + Hexanoyl-CoA ⇌ FADH2 + (2E)-Hexenoyl-CoA in the cytosol. Hexanoyl-CoA:(acceptor) 2,3-oxidoreductase (EC 1.3.8.8), encoded by NZ_AP017305_1_1966615_1964231.
- H2O + (S)-3-Hydroxyisobutyryl-CoA → H+ + CoA + 3-Hydroxyisobutyrate in the cytosol. (S)-3-Hydroxyisobutyryl-CoA hydrolase (EC 3.1.2.4), no gene assigned.
- H2O + 3-Hydroxyisobutyryl-CoA → 2 H+ + CoA + (2R)-3-hydroxy-2-methylpropanoate in the cytosol. 3-Hydroxy-2-methylpropanoyl-CoA hydrolase (EC 3.1.2.4), no gene assigned.

Subsystem: beta-alanine biosynthesis II